Model Exported from COBRA Toolbox (emilpaulitz/PCM): MetaCyc:urea cycle
Organism: an organism or community that the file does not name
9 reactions and 6 genes.

- 2 Adenosine 5-triphosphate + Bicarbonate + Ammonia + 5.90822 prot_G00402 -> 2 Adenosine 5-diphosphate + Orthophosphate + 2 H+, proton + Carbamoyl phosphate in the chloroplast. rxn07456 (EC 6.3.5.5), encoded by ATShahdara_1G36660.
- L-Arginine + 2 H+, proton + Fumarate + 0.00456598 prot_G01478 -> N-(L-Arginino)succinate in the chloroplast. 2-(Nomega-L-arginino)succinate arginine-lyase (fumarate-forming) (reversible) (EC 4.3.2.1), encoded by ATShahdara_5G19190.
- N-(L-Arginino)succinate + 0.00456598 prot_G01478 -> L-Arginine + 2 H+, proton + Fumarate in the chloroplast. 2-(Nomega-L-arginino)succinate arginine-lyase (fumarate-forming) (EC 4.3.2.1), encoded by ATShahdara_5G19190.
- H2O, water + L-Arginine + 0.00931979 prot_Q9ZPF5 -> L-Ornithine + Urea in the chloroplast. L-arginine amidinohydrolase (EC 3.5.3.1), encoded by At4g08870. Imported from aragem model, gpr from Uniprot
- L-Ornithine + Urea + 0.00931979 prot_Q9ZPF5 -> H2O, water + L-Arginine in the chloroplast. L-arginine amidinohydrolase (reversible) (EC 3.5.3.1), encoded by At4g08870. Imported from aragem model, gpr from Uniprot
- L-Ornithine + Carbamoyl phosphate + 0.0126741 prot_G00322 -> Orthophosphate + L-Citrulline in the chloroplast. Carbamoyl-phosphate:L-ornithine carbamoyltransferase (EC 2.1.3.3), encoded by ATShahdara_1G67520.
- Orthophosphate + L-Citrulline + 0.105617 prot_G00322 -> L-Ornithine + Carbamoyl phosphate in the chloroplast. Carbamoyl-phosphate:L-ornithine carbamoyltransferase (reversible) (EC 2.1.3.3), encoded by ATShahdara_1G67520.
- Adenosine 5-triphosphate + Aspartate + L-Citrulline + 0.723137 prot_G01112 -> Adenosine 5-monophosphate + Diphosphate, Pyrophosphate + N-(L-Arginino)succinate in the chloroplast. L-Citrulline:L-aspartate ligase (AMP-forming) (EC 6.3.4.5), encoded by ATShahdara_4G31750.
- 2 Adenosine 5-triphosphate + Bicarbonate + Ammonia + 2.31694 prot_G00697 -> 2 Adenosine 5-diphosphate + Orthophosphate + 2 H+, proton + Carbamoyl phosphate in the chloroplast. rxn07456 (EC 6.3.5.5), encoded by ATShahdara_3G36900.

Genes: At4g08870, ATShahdara_5G19190, ATShahdara_1G67520, ATShahdara_4G31750, ATShahdara_1G36660, ATShahdara_3G36900